# Butanoate metabolism - Kosakonia sp. CCTCC M2018092
KEGG pathway kot00650
Organism: Kosakonia sp. CCTCC M2018092 (Prokaryotes > Bacteria > Enterobacteria > Kosakonia)
The steps and any description are KEGG's general ones. This genome's genes are matched to them by orthology.
Class: Metabolism > Carbohydrate metabolism

[GABA (gamma-Aminobutyrate) shunt (module M00027, partly present)]
Step 1: L-Glutamate => 4-Aminobutanoate. Reaction R00261. No gene is listed for this step.
Step 2: 4-Aminobutanoate <=> Succinate semialdehyde. 4-Aminobutanoate + 2-Oxoglutarate <=> Succinate semialdehyde + L-Glutamate (R01648, EC 2.6.1.19). Catalysed by 4-aminobutyrate aminotransferase: EH164_01370.
Step 3: Succinate semialdehyde => Succinate. Succinate semialdehyde + NAD+ + H2O <=> Succinate + NADH + H+ (R00713, EC 1.2.1.16, 1.2.1.24). Catalysed by succinate-semialdehyde dehydrogenase / glutarate-semialdehyde dehydrogenase: EH164_02265, EH164_19180; succinate-semialdehyde dehydrogenase: EH164_12015. Alternatively: Succinate semialdehyde + NADP+ + H2O <=> Succinate + NADPH + H+ (R00714, EC 1.2.1.16, 1.2.1.79). Catalysed by succinate-semialdehyde dehydrogenase / glutarate-semialdehyde dehydrogenase: EH164_02265, EH164_19180; succinate-semialdehyde dehydrogenase: EH164_12015.

[Further reactions]
* Acetyl-CoA <=> Acetoacetyl-CoA. 2 Acetyl-CoA <=> CoA + Acetoacetyl-CoA (R00238, EC 2.3.1.9). Catalysed by acetyl-CoA C-acetyltransferase: EH164_03890.
* (S)-3-Hydroxy-3-methylglutaryl-CoA => Acetoacetate + Acetyl-CoA. (S)-3-Hydroxy-3-methylglutaryl-CoA <=> Acetyl-CoA + Acetoacetate (R01360, EC 4.1.3.4). Catalysed by hydroxymethylglutaryl-CoA lyase: EH164_11750.
* Succinate <=> Fumarate. Quinone + Succinate <=> Hydroquinone + Fumarate (R02164, EC 1.3.5.1). Catalysed by succinate dehydrogenase flavoprotein subunit: EH164_15685; succinate dehydrogenase iron-sulfur subunit: EH164_15680; succinate dehydrogenase cytochrome b subunit: EH164_15695; succinate dehydrogenase membrane anchor subunit: EH164_15690; succinate dehydrogenase flavoprotein subunit: EH164_20235; succinate dehydrogenase iron-sulfur subunit: EH164_20240; succinate dehydrogenase subunit C: frdC (EH164_20245); succinate dehydrogenase subunit D: frdD (EH164_20250).
* Pyruvate => Acetyl-CoA. Acetyl-CoA + Formate <=> CoA + Pyruvate (R00212, EC 2.3.1.54). Catalysed by formate C-acetyltransferase: pflB (EH164_14665).
* Pyruvate => (S)-2-Acetolactate. (S)-2-Acetolactate + CO2 <=> 2 Pyruvate (R00226, EC 2.2.1.6). Catalysed by acetolactate synthase I/II/III large subunit: EH164_00135, alsS (EH164_03240), EH164_18630, EH164_21655; acetolactate synthase I/III small subunit: EH164_00140, ilvN (EH164_18625); acetolactate synthase II small subunit: EH164_21650.
* (S)-2-Acetolactate => (R)-Acetoin. (S)-2-Acetolactate <=> (R)-Acetoin + CO2 (R02948, EC 4.1.1.5). Catalysed by acetolactate decarboxylase: budA (EH164_03235).
* (R)-Acetoin <=> (R,R)-Butane-2,3-diol. (R,R)-Butane-2,3-diol + NAD+ <=> (R)-Acetoin + NADH + H+ (R02946, EC 1.1.1.4). Catalysed by meso-butanediol dehydrogenase / (S,S)-butanediol dehydrogenase / diacetyl reductase: EH164_03245, EH164_16860.
* Diacetyl => (R)-Acetoin. (R)-Acetoin + NAD+ <=> Diacetyl + NADH + H+ (R02855, EC 1.1.1.303). Catalysed by meso-butanediol dehydrogenase / (S,S)-butanediol dehydrogenase / diacetyl reductase: EH164_03245, EH164_16860.
* Diacetyl => (S)-Acetoin. Diacetyl + NADH + H+ <=> (S)-Acetoin + NAD+ (R09078, EC 1.1.1.304). Catalysed by meso-butanediol dehydrogenase / (S,S)-butanediol dehydrogenase / diacetyl reductase: EH164_03245, EH164_16860.
* (S)-Acetoin <=> (S,S)-Butane-2,3-diol. (S,S)-Butane-2,3-diol + NAD+ <=> (S)-Acetoin + NADH + H+ (R03707, EC 1.1.1.76). Catalysed by meso-butanediol dehydrogenase / (S,S)-butanediol dehydrogenase / diacetyl reductase: EH164_03245, EH164_16860.
* Pyruvate => Acetyl-CoA. 2 Reduced ferredoxin + Acetyl-CoA + CO2 + 2 H+ <=> 2 Oxidized ferredoxin + Pyruvate + CoA (R01196, EC 1.2.7.1). Catalysed by pyruvate-ferredoxin/flavodoxin oxidoreductase: nifJ (EH164_11135).
* Butanal => Butanoyl-CoA. Butanal + CoA + NAD+ <=> Butanoyl-CoA + NADH + H+ (R01172, EC 1.2.1.10). Catalysed by acetaldehyde dehydrogenase / alcohol dehydrogenase: EH164_10610.
* Crotonoyl-CoA <=> (S)-3-Hydroxybutanoyl-CoA. (S)-3-Hydroxybutanoyl-CoA <=> Crotonoyl-CoA + H2O (R03026, EC 4.2.1.17). Catalysed by 3-hydroxyacyl-CoA dehydrogenase / enoyl-CoA hydratase / 3-hydroxybutyryl-CoA epimerase: fadJ (EH164_06905); 3-hydroxyacyl-CoA dehydrogenase / enoyl-CoA hydratase / 3-hydroxybutyryl-CoA epimerase / enoyl-CoA isomerase: fadB (EH164_21250).
* (S)-3-Hydroxybutanoyl-CoA <=> Acetoacetyl-CoA. (S)-3-Hydroxybutanoyl-CoA + NAD+ <=> Acetoacetyl-CoA + NADH + H+ (R01975, EC 1.1.1.35). Catalysed by 3-hydroxyacyl-CoA dehydrogenase / enoyl-CoA hydratase / 3-hydroxybutyryl-CoA epimerase: fadJ; 3-hydroxyacyl-CoA dehydrogenase / enoyl-CoA hydratase / 3-hydroxybutyryl-CoA epimerase / enoyl-CoA isomerase: fadB.
* (S)-3-Hydroxybutanoyl-CoA <=> (R)-3-Hydroxybutanoyl-CoA (R03276, EC 5.1.2.3). Catalysed by 3-hydroxyacyl-CoA dehydrogenase / enoyl-CoA hydratase / 3-hydroxybutyryl-CoA epimerase: fadJ; 3-hydroxyacyl-CoA dehydrogenase / enoyl-CoA hydratase / 3-hydroxybutyryl-CoA epimerase / enoyl-CoA isomerase: fadB.
* meso-2,3-Butanediol <=> (R)-Acetoin. meso-2,3-Butanediol + NAD+ <=> (R)-Acetoin + NADH + H+ (R10505, EC 1.1.1.-). Catalysed by meso-butanediol dehydrogenase / (S,S)-butanediol dehydrogenase / diacetyl reductase: EH164_03245, EH164_16860.

[Compounds on the reference map, across all species]
Pyruvate; Acetyl-CoA; L-Glutamate; 2-Oxoglutarate; Succinate; Succinyl-CoA; Fumarate; Methanol; Butanoyl-CoA; Acetoacetate; Acetone; Succinate semialdehyde; Butanoic acid; Acetoacetyl-CoA; 4-Aminobutanoate; (S)-3-Hydroxy-3-methylglutaryl-CoA; (R)-Malate; Diacetyl; (R)-Acetoin; Crotonoyl-CoA; 4-Hydroxybutanoic acid; (R)-3-Hydroxybutanoate; (S)-3-Hydroxybutanoyl-CoA; Maleic acid; Butanal; (S)-Acetoin; Propan-2-ol; Vinylacetyl-CoA; Glutaconyl-1-CoA; Butanoylphosphate; 2-Hydroxyglutarate; (R,R)-Butane-2,3-diol; (S,S)-Butane-2,3-diol; 2-Hydroxyglutaryl-CoA; (R)-3-Hydroxybutanoyl-CoA; (R)-3-((R)-3-Hydroxybutanoyloxy)butanoate; (S)-2-Acetolactate; 1-Butanol; Poly-beta-hydroxybutyrate; 3-Butynoate; 3-Butyn-1-al; 3-Butyn-1-ol; 4-Hydroxybutyryl-CoA; Methyl acetate; meso-2,3-Butanediol; Propane; Butane

[Related pathways]
* Glycolysis / Gluconeogenesis; Citrate cycle (TCA cycle); Alanine, aspartate and glutamate metabolism; Arginine and proline metabolism; Pyruvate metabolism; Vitamin B6 metabolism
